One subsystem of Roseibium_suaedae (AuReMe/HoloInteract), a genome-scale metabolic model of Roseibium suaedae: 12 reactions and 12 genes.

- 2-phospho-D-glycerate <=> phosphoenolpyruvate + H2O in the cytosol. phosphopyruvate hydratase, encoded by BUA94_RS14035.
- H+ + phosphoenolpyruvate + ADP => pyruvate + ATP in the cytosol. pyruvate kinase, encoded by BUA94_RS13200.
- D-gluconate 6-phosphate + NAD(P)+ => D-ribulose 5-phosphate + CO2 + NAD(P)H in the cytosol. phosphogluconate dehydrogenase [NAD(P)+-dependent, decarboxylating], encoded by BUA94_RS12610.
- D-ribulose 5-phosphate <=> D-xylulose 5-phosphate in the cytosol. ribulose-phosphate 3-epimerase, encoded by BUA94_RS09175.
- ethanol + NAD+ <=> acetaldehyde + NADH + H+ in the cytosol. alcohol dehydrogenase AdhP, encoded by BUA94_RS01660.
- D-glyceraldehyde 3-phosphate + phosphate + NAD+ <=> H+ + 3-phospho-D-glyceroyl phosphate + NADH in the cytosol. type I glyceraldehyde-3-phosphate dehydrogenase, encoded by BUA94_RS13015.
- 3-phospho-D-glycerate + ATP <=> 3-phospho-D-glyceroyl phosphate + ADP in the cytosol. phosphoglycerate kinase, encoded by BUA94_RS13025.
- D-glucopyranose + ATP => D-glucopyranose 6-phosphate + ADP + H+ in the cytosol. glucokinase, encoded by BUA94_RS01895.
- D-glucopyranose 6-phosphate + NADP+ => 6-phospho D-glucono-1,5-lactone + NADPH + H+ in the cytosol. glucose-6-phosphate dehydrogenase, encoded by BUA94_RS09915.
- α-D-glucose 6-phosphate <=> β-D-fructofuranose 6-phosphate in the cytosol. glucose-6-phosphate isomerase, encoded by BUA94_RS09945.
- phosphate + acetyl-CoA <=> acetyl phosphate + coenzyme A in the cytosol. bifunctional enoyl-CoA hydratase/phosphate acetyltransferase, encoded by BUA94_RS02020.
- 2-phospho-D-glycerate <=> 3-phospho-D-glycerate in the cytosol. 2,3-bisphosphoglycerate-dependent phosphoglycerate mutase, encoded by BUA94_RS00670.

Genes: BUA94_RS14035, BUA94_RS12610, BUA94_RS01660, BUA94_RS13015, BUA94_RS09915, BUA94_RS01895, BUA94_RS13200, BUA94_RS09945, BUA94_RS02020, BUA94_RS13025, BUA94_RS09175, BUA94_RS00670

Subsystem: heterolactic fermentation